# Cardiolipin Biosynthesis CL(14:0/i-14:0/17:0/25:0) (SMP0203006, PW204699)

Organism: Homo sapiens
Category: Metabolic

## Summary
Cardiolipin (CL) is an important component of the inner mitochondrial membrane where it constitutes about 20% of the total lipid composition. It is essential for the optimal function of numerous enzymes that are involved in mitochondrial energy metabolism (Wikipedia). Cardiolipin biosynthesis occurs mainly in the mitochondria, but there also exists an alternative synthesis route for CDP-diacylglycerol that takes place in the endoplasmic reticulum. This second route may supplement this pathway. All membrane-localized enzymes are coloured dark green in the image. First, dihydroxyacetone phosphate (or glycerone phosphate) from glycolysis is used by the cytosolic enzyme glycerol-3-phosphate dehydrogenase [NAD(+)] to synthesize sn-glycerol 3-phosphate. Second, the mitochondrial outer membrane enzyme glycerol-3-phosphate acyltransferase esterifies an acyl-group to the sn-1 position of sn-glycerol 3-phosphate to form 1-acyl-sn-glycerol 3-phosphate (lysophosphatidic acid or LPA). Third, the enzyme 1-acyl-sn-glycerol-3-phosphate acyltransferase converts LPA into phosphatidic acid (PA or 1,2-diacyl-sn-glycerol 3-phosphate) by esterifying an acyl-group to the sn-2 position of the glycerol backbone. PA is then transferred to the inner mitochondrial membrane to continue cardiolipin synthesis. Fourth, magnesium-dependent phosphatidate cytidylyltransferase catalyzes the conversion of PA into CDP-diacylglycerol. Fifth, CDP-diacylglycerol--glycerol-3-phosphate 3-phosphatidyltransferase synthesizes phosphatidylglycerophosphate (PGP). Sixth, phosphatidylglycerophosphatase and protein-tyrosine phosphatase dephosphorylates PGP to form phosphatidylglycerol (PG). Last, cardiolipin synthase catalyzes the synthesis of cardiolipin by transferring a phosphatidyl group from a second CDP-diacylglycerol to PG. It requires a divalent metal cation cofactor.

## References
PMID 16678169, PMID 21173190, PMID 22409430, PMID 18238778, PMID 16460752, PMID 24549054, PMID 7772607, PMID 14702039, PMID 17974005